SRR9205746.asm1 (Gibbons-Lab/2021_microbiome_course_data): Reactions with no subsystem
Organism: an organism or community that the file does not name
47 reactions and 34 genes.

1. Aryl alcohol dehydrogenase (AALDH)
   Nicotinamide adenine dinucleotide - reduced + Phenylacetaldehyde <-> Nicotinamide adenine dinucleotide + Phenylethyl alcohol  (cytosol)

2. Phosphoadenylyl selenate reductase  thioredoxin (ADSELR)
   3'-Phosphoadenylylselenate + Reduced thioredoxin -> 2 H+ + Adenosine 3',5'-bisphosphate + Selenite + Oxidized thioredoxin  (cytosol)
   Genes: k141_115_35 or k141_123_11

3. Phosphomethylpyrimidine synthase (AHMMPS2)
   5-amino-1-(5-phospho-D-ribosyl)imidazole + S-Adenosyl-L-methionine -> 4-Amino-2-methyl-5-phosphomethylpyrimidine + Carbon monoxide + 5'-Deoxyadenosine + Formate + H+ + L-Methionine  (cytosol)
   Genes: k141_251_67

4. 4-amino-5-hydroxymethyl-2-methylpyrimidine 5-phosphotransferase (ATP) (AHMMPDPT)
   4-Amino-2-methyl-5-phosphomethylpyrimidine + ATP -> 2-Methyl-4-amino-5-hydroxymethylpyrimidine diphosphate + ADP + H+  (cytosol)

5. Biomass reaction (Growth)
   0.000223 10-Formyltetrahydrofolate + 0.513689 L-Alanine + 0.000223 S-Adenosyl-L-methionine + 0.295792 L-Arginine + 0.241055 L-Asparagine + 0.241055 L-Aspartate + 54.1248 ATP + 0.005205 Calcium + 0.005205 Chloride + 0.000576 Coenzyme A + 0.0001 Co2+ + 0.133508 CTP + 0.000709 Copper + 0.09158 L-Cysteine + 0.026166 DATP + 0.027017 DCTP + 0.027017 DGTP + 0.026166 DTTP + 0.000223 Flavin adenine dinucleotide oxidized + 0.006715 Fe2+ + 0.007808 Iron (Fe3+) + 0.26316 L-Glutamine + 0.26316 L-Glutamate + 0.612638 Glycine + 0.215096 GTP + 48.6015 H2O + 0.094738 L-Histidine + 0.290529 L-Isoleucine + 0.195193 Potassium + 0.450531 L-Leucine + 0.343161 L-Lysine + 0.153686 L-Methionine + 0.008675 Magnesium + 0.000223 5,10-Methylenetetrahydrofolate + 0.000691 Manganese + 0.0001 Menaquinol 8 + 0.001831 Nicotinamide adenine dinucleotide + 0.000447 Nicotinamide adenine dinucleotide phosphate + 0.185265 L-Phenylalanine + 0.221055 L-Proline + 0.000223 Pyridoxal 5'-phosphate + 0.000223 Riboflavin C17H20N4O6 + 0.215792 L-Serine + 0.004338 Sulfate + 0.000223 5,6,7,8-Tetrahydrofolate + 0.000223 Thiamine diphosphate + 0.253687 L-Threonine + 0.056843 L-Tryptophan + 0.137896 L-Tyrosine + 0.1 Undecaprenyl-diphospho-N-acetylmuramoyl-(N-acetylglucosamine)-L-ala-D-glu-meso-2,6-diaminopimeloyl-D-ala-D-ala + 0.144104 UTP + 0.423162 L-Valine + 0.000341 Zinc -> 53.95 ADP + 53.95 H+ + 53.9457 Phosphate + 0.773903 Diphosphate  (cytosol)

6. Anthranilate synthase (NH3) (ANSN)
   Chorismate + Ammonia -> Anthranilate + H2O + Pyruvate  (cytosol)
   Genes: k141_195_76 and k141_195_77

7. Pyruvate acetaldehydetransferase (decarboxylating) (ACLSa_1)
   2 H+ + Pyruvate + Thiamine diphosphate -> 2-(alpha-Hydroxyethyl)thiamine diphosphate + CO2  (cytosol)
   Genes: k141_165_22 and k141_253_175

8. 2-aceto-2-hydroxybutanoate synthase (ACHBS2)
   2-(alpha-Hydroxyethyl)thiamine diphosphate + 2-Oxobutanoate -> (S)-2-Aceto-2-hydroxybutanoate + H+ + Thiamine diphosphate  (cytosol)
   Genes: k141_165_22 and k141_253_175

9. PDC
   2-(alpha-Hydroxyethyl)thiamine diphosphate <-> Acetaldehyde + Thiamine diphosphate  (cytosol)

10. Acetolactate synthase (ACLSb_1)
   2-(alpha-Hydroxyethyl)thiamine diphosphate + Pyruvate -> (S)-2-Acetolactate + H+ + Thiamine diphosphate  (cytosol)
   Genes: k141_165_22 and k141_253_175

11. L-alanine dehydrogenase (ALAD_L2)
   2 H+ + Nicotinamide adenine dinucleotide - reduced + Ammonia + Pyruvate -> L-Alanine + H2O + Nicotinamide adenine dinucleotide  (cytosol)
   Genes: k141_185_48

12. L-aspartate oxidase (deaminating; oxaloacetate) (ASPO5_2)
   L-Aspartate + H2O + O2 -> Hydrogen peroxide + H+ + Ammonia + Oxaloacetate  (cytosol)
   Genes: k141_102_3

13. Catalase  periplasm (CATpp)
   2 Hydrogen peroxide -> 2 H2O + O2  (periplasm)
   Genes: k141_112_4

14. CTP synthase (NH3) (CTPS1_2)
   ATP + Ammonia + UTP -> ADP + CTP + H+ + Phosphate  (cytosol)
   Genes: k141_195_131

15. FGFT
   N2-Formyl-N1-(5-phospho-D-ribosyl)glycinamide + 2 H+ + 5,6,7,8-Tetrahydrofolate -> N1-(5-Phospho-D-ribosyl)glycinamide + H2O + 5,10-Methenyltetrahydrofolate  (cytosol)
   Genes: k141_246_54 or k141_60_57

16. Flavodoxin reductase (NADPH) (FLDR), EC 1.19.1.1
   Flavodoxin (oxidized) - obsolete + H+ + Nicotinamide adenine dinucleotide phosphate - reduced -> Flavodoxin (reduced) - obsolete + Nicotinamide adenine dinucleotide phosphate  (cytosol)
   Genes: k141_195_62 or k141_216_70
   KEGG R11485; MetaNetX MNXR99598

17. Aldose 1 epimerase (GALM)
   D-Galactose <-> Alpha D galactose  (cytosol)
   Genes: k141_160_52

18. Galactokinase (GALK2)
   Alpha D galactose + ATP -> ADP + Alpha-D-Galactose 1-phosphate + H+  (cytosol)
   Genes: k141_216_90

19. Glutamine synthetase (GLNS_1)
   ATP + L-Glutamate + Ammonia -> ADP + L-Glutamine + Phosphate  (cytosol)
   Genes: k141_117_70 or k141_178_9

20. Glutamyl tRNA synthetase (GLUTRS_2)
   ATP + L-Glutamate + TRNA (Glu) -> AMP + L-Glutamyl-tRNA(Glu) + Diphosphate  (cytosol)
   Genes: k141_63_7

21. Glutaredoxin reductase (GRXR), EC 1.8.4.2
   Glutaredoxin (oxidized) + 2 Reduced glutathione -> Glutaredoxin (reduced) + Oxidized glutathione  (cytosol)
   MetaNetX MNXR100431

22. Histidinol dehydrogenase (HISTDa_1)
   L-Histidinol + Nicotinamide adenine dinucleotide -> 2 H+ + L-Histidinal + Nicotinamide adenine dinucleotide - reduced  (cytosol)
   Genes: k141_115_21

23. Histidinal dehydrogenase (HISTDb_1)
   H2O + L-Histidinal + Nicotinamide adenine dinucleotide -> H+ + L-Histidine + Nicotinamide adenine dinucleotide - reduced  (cytosol)
   Genes: k141_115_21

24. 2C-methyl-D-erythritol 2,4 cyclodiphosphate dehydratase (FRDX) (MECDPDH3_syn)
   2-C-methyl-D-erythritol 2,4-cyclodiphosphate + 2 Reduced ferredoxin + H+ -> 2 Oxidized ferredoxin + 1-hydroxy-2-methyl-2-(E)-butenyl 4-diphosphate + H2O  (cytosol)
   Genes: k141_160_31

25. NADH peroxidase (NADHPO), EC 1.11.1.1
   Hydrogen peroxide + H+ + Nicotinamide adenine dinucleotide - reduced -> 2 H2O + Nicotinamide adenine dinucleotide  (cytosol)
   Genes: k141_301_79 or (k141_184_16 and k141_184_17)
   Rhea 18509, 18510; KEGG R00090; MetaNetX MNXR101879

26. NADH oxidase (NOX), EC 1.6.3.1, 1.6.3.3
   H+ + Nicotinamide adenine dinucleotide - reduced + O2 -> Hydrogen peroxide + Nicotinamide adenine dinucleotide  (cytosol)
   Genes: k141_301_79
   Rhea 11264, 11265; KEGG R07171; MetaNetX MNXR102010

27. Naphthoate synthase a (NPHSa)
   H+ + O-Succinylbenzoyl-CoA -> 1,4-Dihydroxy-2-naphthoyl-CoA + H2O  (cytosol)
   Genes: k141_90_118

28. Naphthoate synthase b (NPHSb)
   1,4-Dihydroxy-2-naphthoyl-CoA + H2O -> Coenzyme A + 1,4-Dihydroxy-2-naphthoate + H+  (cytosol)

29. Pyrodoxine-5-phosphate synthase a (PDX5PSa)
   Nicotinamide adenine dinucleotide + O-Phospho-4-hydroxy-L-threonine -> 2-Amino-3-oxo-4-phosphonooxybutyrate + H+ + Nicotinamide adenine dinucleotide - reduced  (cytosol)
   Genes: k141_117_32

30. Pyrodoxine-5-phosphate synthase b (PDX5PSb)
   2-Amino-3-oxo-4-phosphonooxybutyrate + H+ -> 3-Amino-2-oxopropyl phosphate + CO2  (cytosol)

31. Pyrodoxine-5-phosphate synthase c (PDX5PSc)
   3-Amino-2-oxopropyl phosphate + 1-deoxy-D-xylulose 5-phosphate <-> 2 H2O + H+ + Pyridoxine 5'-phosphate + Phosphate  (cytosol)
   Genes: k141_38_2

32. Phosphonate hydrogenase (periplasm) (PPTHpp)
   H2O + Phosphonate -> Hydrogen + Phosphate  (periplasm)
   Genes: k141_307_4
   Rhea 29451, 29452; MetaNetX MNXR103149

33. Prenyl transferase (PREN)
   Farnesyl diphosphate + 4 Isopentenyl diphosphate -> All-trans-Heptaprenyl diphosphate + 4 Diphosphate  (cytosol)
   Genes: k141_12_17

34. Thiazole phosphate synthesis (THZPSN2)
   S-Adenosyl-L-methionine + ATP + L-Cysteine + 1-deoxy-D-xylulose 5-phosphate + Nicotinamide adenine dinucleotide phosphate - reduced + L-Tyrosine -> 4-Methyl-5-(2-phosphoethyl)-thiazole + L-Alanine + AMP + CO2 + 4-Cresol + 5'-Deoxyadenosine + 2 H2O + H+ + L-Methionine + Nicotinamide adenine dinucleotide phosphate + Diphosphate  (cytosol)
   Genes: k141_251_66

35. Tryptophan synthase (TRPS3_1)
   C'-(3-Indolyl)-glycerol 3-phosphate -> Glyceraldehyde 3-phosphate + Indole  (cytosol)
   Genes: k141_195_72 and k141_195_78

36. Tryptophan synthase (TRPS2_1)
   Indole + L-Serine <-> H2O + L-Tryptophan  (cytosol)
   Genes: k141_195_72 and k141_195_78

37. Aromatic amino acid aminotransferase phenylalanine (araphe3)
   Indolepyruvate + L-Phenylalanine <-> Phenylpyruvate + L-Tryptophan  (cytosol)
   Genes: k141_301_57

38. Aromatic amino acid aminotransferase phenylalanine (araphe1)
   4-Methyl-2-oxopentanoate + L-Phenylalanine <-> L-Leucine + Phenylpyruvate  (cytosol)
   Genes: k141_301_57

39. Aromatic amino acid aminotransferase tryptophan (aratry1)
   4-Methyl-2-oxopentanoate + L-Tryptophan <-> Indolepyruvate + L-Leucine  (cytosol)
   Genes: k141_301_57

40. Aromatic amino acid aminotransferase tryptophan (aratry2)
   (S)-3-Methyl-2-oxopentanoate + L-Tryptophan <-> L-Isoleucine + Indolepyruvate  (cytosol)
   Genes: k141_301_57

41. Aromatic amino acid aminotransferase phenylalanine (araphe2)
   (S)-3-Methyl-2-oxopentanoate + L-Phenylalanine <-> L-Isoleucine + Phenylpyruvate  (cytosol)
   Genes: k141_301_57

42. Aromatic amino acid aminotransferase tyrosine (aratyr2)
   (S)-3-Methyl-2-oxopentanoate + L-Tyrosine <-> 3-(4-Hydroxyphenyl)pyruvate + L-Isoleucine  (cytosol)
   Genes: k141_301_57

43. Aromatic amino acid aminotransferase tyrosine (aratyr1)
   4-Methyl-2-oxopentanoate + L-Tyrosine <-> 3-(4-Hydroxyphenyl)pyruvate + L-Leucine  (cytosol)
   Genes: k141_301_57

44. Aromatic amino acid aminotransferase tyrosine (aratyr3)
   Phenylpyruvate + L-Tyrosine <-> 3-(4-Hydroxyphenyl)pyruvate + L-Phenylalanine  (cytosol)
   Genes: k141_301_57

45. Aromatic amino acid aminotransferase tyrosine (aratyr4)
   Indolepyruvate + L-Tyrosine <-> 3-(4-Hydroxyphenyl)pyruvate + L-Tryptophan  (cytosol)
   Genes: k141_301_57

46. Glycine oxidoreductase (NADH) (GOR1)
   Glyoxylate + 2 H+ + Nicotinamide adenine dinucleotide - reduced + Ammonia -> Glycine + H2O + Nicotinamide adenine dinucleotide  (cytosol)
   Genes: k141_185_48

47. Glycine oxidase (GOX)
   Glycine + H2O + O2 -> Glyoxylate + Hydrogen peroxide + H+ + Ammonia  (cytosol)
   Genes: k141_251_66